Fermentations: Mixed acid in an organism or community that the file does not name
Subsystem of Opt83333_1.gapfilled (migp11/consistency-analysis), a genome-scale metabolic model of an organism or community that the file does not name. It holds 4 reactions and 9 genes.

- ATP + H+ + Acetate <-> ADP + Acetylphosphate in the cytosol. ATP:acetate phosphotransferase (EC 2.7.2.1, 2.7.2.15), encoded by (peg.2270) or (peg.3061).
- NAD + Ethanol -> NADH + H+ + Acetaldehyde in the cytosol. Ethanol:NAD+ oxidoreductase (EC 1.1.1.1, 1.1.1.71), encoded by (peg.1228) or (peg.1465) or (peg.3195) or (peg.322) or (peg.3523) or (peg.4179).
- NAD + CoA + Acetaldehyde <-> Acetyl-CoA + NADH + H+ in the cytosol. acetaldehyde:NAD+ oxidoreductase (CoA-acetylating) (EC 1.2.1.10), encoded by peg.1228.
- Oxaloacetate + 2 H+ + Phosphate <-> Phosphoenolpyruvate + CO2 + H2O in the cytosol. Orthophosphate:oxaloacetate carboxyl-lyase (phosphorylating) (EC 4.1.1.31), encoded by peg.3876.

Genes: peg.2270, peg.3061, peg.1228, peg.1465, peg.3195, peg.322, peg.3523, peg.4179, peg.3876